One subsystem of Haemophilus_parainfluenzael (ChildrenGutMicrobialGEMs), a genome-scale metabolic model of an organism that the file does not name: 11 reactions.

- ATP + PAN <-> ADP + 4-phosphopantothenate in the cyrosol. ATP:pantothenate 4'-phosphotransferase (EC 2.7.1.33), no gene assigned.
- L-Cysteine + CTP + 4-phosphopantothenate -> PPi + CMP + (R)-4'-Phosphopantothenoyl-L-cysteine in the cyrosol. phosphopantothenate-cysteine ligase (EC 6.3.2.5), no gene assigned.
- H+ + (R)-4'-Phosphopantothenoyl-L-cysteine -> CO2 + Phosphopantetheine in the cyrosol. N-[(R)-4'-Phosphopantothenoyl]-L-cysteine carboxy-lyase (EC 4.1.1.36), no gene assigned.
- ATP + Phosphopantetheine <-> PPi + Dephospho-CoA in the cyrosol. ATP:pantetheine-4'-phosphate adenylyltransferase (EC 2.7.7.3), no gene assigned.
- ATP + Dephospho-CoA -> ADP + CoA in the cyrosol. ATP:dephospho-CoA 3'-phosphotransferase (EC 2.7.1.24), no gene assigned.
- ATP + L-Cysteine + 4-phosphopantothenate -> PPi + (R)-4'-Phosphopantothenoyl-L-cysteine + AMP in the cyrosol. 4 Phosphopantothenate L cysteine ligase (EC 6.3.2.5), no gene assigned.
- H+ + NADPH + ALCTT <-> NADP + 2,3-Dihydroxy-isovalerate in the cyrosol. 2,3-Dihydroxy-3-methylbutanoate:NADP+ oxidoreductase (isomerizing) (EC 1.1.1.86), no gene assigned.
- 2,3-Dihydroxy-isovalerate -> H2O + 3-Methyl-2-oxobutanoate in the cyrosol. 2,3-Dihydroxy-3-methylbutanoate hydro-lyase (EC 4.2.1.9), no gene assigned.
- H2O + 3-Methyl-2-oxobutanoate + 5-10-Methylenetetrahydrofolate -> Tetrahydrofolate + 2-Dehydropantoate in the cyrosol. 5,10-Methylenetetrahydrofolate:3-methyl-2-oxobutanoate (EC 2.1.2.11), encoded by unknown gene.
- NADP + Pantoate <-> H+ + NADPH + 2-Dehydropantoate in the cyrosol. Pantoate NADP 2 oxidoreductase (EC 1.1.1.169), no gene assigned.
- CoA + apo-ACP -> ACP + Adenosine 3-5-bisphosphate in the cyrosol. CoA:apo-[acyl-carrier-protein] pantetheinephosphotransferase (EC 2.7.8.-), encoded by unknown gene.

Subsystem: Pantothenate and CoA biosynthesis